AGORA2 Escherichia coli ONT H33 str C48 93: Sulfur metabolism
Organism: Escherichia coli ONT H33 str C48 93
8 reactions and 10 genes.

reaction | equation | compartment | EC | gene rule | PMID
APSRmq: Adenosine phosphosulfate reductase (Menaquinol) | Menaquinol 8 + Phosphoadenosine phosphosulfate → 2 H+ + Menaquinone 8 + adenosine 3,5-bismonophosphate(4-) + Sulfite | cytosol | 1.8.4.8 | 1090930.3.2741_12.peg | -
SULRi: sulfite reductase (NADPH2) | 5 H+ + 3 NADPH + Sulfite → 3 H2O + Hydrogen sulfide + 3 NADP+ | cytosol | 1.8.1.2 | 1090930.3.2742_14.peg or 1090930.3.2743_15.peg | -
THSFST: Thiosulfate Sulfurtransferase | hydrogen cyanide + thiosulfate(2-) ⇌ H+ + Sulfite + thiocyanate | cytosol | 2.8.1.1 | C4893_RS06270 | -
SADT2: Sulfate adenyltransferase | ATP + GTP + H2O + sulfate → 5-adenylyl sulfate(2-) + GDP + phosphate + Diphosphate | cytosol | 2.7.7.4 | C4893_RS09855 and C4893_RS09850 | -
TAUDO: Taurine dioxygenase | 2-Oxoglutarate + O2 + Taurine → Aminoacetaldehyde + CO2 + H+ + Sulfite + Succinate | cytosol | 1.14.11.17 | C4893_RS20745 | -
TFMO2: FMN-dependent monooxygenase taurine | Reduced FMN + O2 + Taurine → Aminoacetaldehyde + FMN + H2O + H+ + Sulfite | cytosol | - | C4893_RS19165 | -
PAAMOR: AMP,sulfite:thioredoxin-disulfide oxidoreductase(adenosine-5-phosphosulfate-forming) | H2O + Phosphoadenosine phosphosulfate + Reduced thioredoxin → AMP + 2 H+ + phosphate + Sulfite + Oxidized thioredoxin | cytosol | 1.8.4.10 | C4893_RS09835 and unknown gene | -
TRDRr: Thioredoxin reductase (EC 1.8.1.9) | H+ + NADPH + Oxidized thioredoxin ⇌ NADP+ + Reduced thioredoxin | cytosol | 1.8.1.9 | C4893_RS16085 | -

Genes: 1090930.3.2741_12.peg, C4893_RS09835, C4893_RS09855, C4893_RS09850, 1090930.3.2742_14.peg, 1090930.3.2743_15.peg, C4893_RS20745, C4893_RS19165, C4893_RS06270, C4893_RS16085